# Biosynthesis of secondary metabolites - Ehrlichia chaffeensis Jax
KEGG pathway echj01110
Organism: Ehrlichia chaffeensis Jax (Prokaryotes > Bacteria > Alphaproteobacteria > Ehrlichia)
Projected from a reference pathway through KEGG orthologs, so not all of it need apply to this organism.
Only part of this genome's gene assignments is listed here.
Class: Pathway map

[Riboflavin biosynthesis, plants and bacteria, GTP => riboflavin/FMN/FAD (module M00125, partly present)]
(1) GTP <=> 2,5-Diamino-6-(5-phospho-D-ribosylamino)pyrimidin-4(3H)-one. GTP + 4 H2O <=> Formate + 2,5-Diamino-6-(5-phospho-D-ribosylamino)pyrimidin-4(3H)-one + 2 Orthophosphate (R00425, EC 3.5.4.25). Catalysed by GTP cyclohydrolase II: ECHJAX_1032.
(2) 2,5-Diamino-6-(5-phospho-D-ribosylamino)pyrimidin-4(3H)-one <=> 5-Amino-6-(5'-phosphoribosylamino)uracil. 2,5-Diamino-6-(5-phospho-D-ribosylamino)pyrimidin-4(3H)-one + H2O <=> 5-Amino-6-(5'-phosphoribosylamino)uracil + Ammonia (R03459, EC 3.5.4.26). Catalysed by diaminohydroxyphosphoribosylaminopyrimidine deaminase / 5-amino-6-(5-phosphoribosylamino)uracil reductase: ribD (ECHJAX_0921).
(3) 5-Amino-6-(5'-phosphoribosylamino)uracil <=> 5-Amino-6-(5'-phospho-D-ribitylamino)uracil. 5-Amino-6-(5'-phospho-D-ribitylamino)uracil + NADP+ <=> 5-Amino-6-(5'-phosphoribosylamino)uracil + NADPH + H+ (R03458, EC 1.1.1.193). Catalysed by diaminohydroxyphosphoribosylaminopyrimidine deaminase / 5-amino-6-(5-phosphoribosylamino)uracil reductase: ribD.
(4) 5-Amino-6-(5'-phospho-D-ribitylamino)uracil <=> 5-Amino-6-(1-D-ribitylamino)uracil. Reaction R07280.
(5) New starting compound: D-Ribulose 5-phosphate <=> L-3,4-Dihydroxybutan-2-one 4-phosphate. D-Ribulose 5-phosphate <=> L-3,4-Dihydroxybutan-2-one 4-phosphate + Formate (R07281, EC 4.1.99.12). Catalysed by 3,4-dihydroxy 2-butanone 4-phosphate synthase: ribB (ECHJAX_0957).
(6) 5-Amino-6-(1-D-ribitylamino)uracil + L-3,4-Dihydroxybutan-2-one 4-phosphate <=> 6,7-Dimethyl-8-(D-ribityl)lumazine. 5-Amino-6-(1-D-ribitylamino)uracil + L-3,4-Dihydroxybutan-2-one 4-phosphate <=> 6,7-Dimethyl-8-(D-ribityl)lumazine + 2 H2O + Orthophosphate (R04457, EC 2.5.1.78). Catalysed by 6,7-dimethyl-8-ribityllumazine synthase: ribH (ECHJAX_0359).
(7) 6,7-Dimethyl-8-(D-ribityl)lumazine <=> Riboflavin. 2 6,7-Dimethyl-8-(D-ribityl)lumazine <=> Riboflavin + 5-Amino-6-(1-D-ribitylamino)uracil (R00066, EC 2.5.1.9). Catalysed by riboflavin synthase: ribE (ECHJAX_0857).
(8) Riboflavin <=> FMN. ATP + Riboflavin <=> ADP + FMN (R00549, EC 2.7.1.26). Catalysed by riboflavin kinase / FMN adenylyltransferase: ribF (ECHJAX_0112).
(9) FMN <=> FAD. ATP + FMN <=> Diphosphate + FAD (R00161, EC 2.7.7.2). Catalysed by riboflavin kinase / FMN adenylyltransferase: ribF.

[C5 isoprenoid biosynthesis, non-mevalonate pathway (module M00096, partly present)]
(1) D-Glyceraldehyde 3-phosphate + Pyruvate <=> 1-Deoxy-D-xylulose 5-phosphate. Reaction R05636.
(2) 1-Deoxy-D-xylulose 5-phosphate <=> 2-C-Methyl-D-erythritol 4-phosphate. 2-C-Methyl-D-erythritol 4-phosphate + NADP+ <=> 1-Deoxy-D-xylulose 5-phosphate + NADPH + H+ (R05688, EC 1.1.1.267). Catalysed by 1-deoxy-D-xylulose-5-phosphate reductoisomerase: dxr (ECHJAX_0568).
(3) 2-C-Methyl-D-erythritol 4-phosphate <=> 4-(Cytidine 5'-diphospho)-2-C-methyl-D-erythritol. 2-C-Methyl-D-erythritol 4-phosphate + CTP <=> 4-(Cytidine 5'-diphospho)-2-C-methyl-D-erythritol + Diphosphate (R05633, EC 2.7.7.60). Catalysed by 2-C-methyl-D-erythritol 4-phosphate cytidylyltransferase: ECHJAX_0933.
(4) 4-(Cytidine 5'-diphospho)-2-C-methyl-D-erythritol <=> 2-Phospho-4-(cytidine 5'-diphospho)-2-C-methyl-D-erythritol. 4-(Cytidine 5'-diphospho)-2-C-methyl-D-erythritol + ATP <=> 2-Phospho-4-(cytidine 5'-diphospho)-2-C-methyl-D-erythritol + ADP (R05634, EC 2.7.1.148). Catalysed by 4-diphosphocytidyl-2-C-methyl-D-erythritol kinase: ispE (ECHJAX_0382).
(5) 2-Phospho-4-(cytidine 5'-diphospho)-2-C-methyl-D-erythritol <=> 2-C-Methyl-D-erythritol 2,4-cyclodiphosphate. 2-Phospho-4-(cytidine 5'-diphospho)-2-C-methyl-D-erythritol <=> 2-C-Methyl-D-erythritol 2,4-cyclodiphosphate + CMP (R05637, EC 4.6.1.12). Catalysed by 2-C-methyl-D-erythritol 2,4-cyclodiphosphate synthase: ispF (ECHJAX_0934).
(6) 2-C-Methyl-D-erythritol 2,4-cyclodiphosphate <=> 1-Hydroxy-2-methyl-2-butenyl 4-diphosphate. 2-C-Methyl-D-erythritol 2,4-cyclodiphosphate + 2 Reduced ferredoxin <=> 1-Hydroxy-2-methyl-2-butenyl 4-diphosphate + H2O + 2 Oxidized ferredoxin (R08689, EC 1.17.7.1). Catalysed by (E)-4-hydroxy-3-methylbut-2-enyl-diphosphate synthase: ispG (ECHJAX_0566). Alternatively: 1-Hydroxy-2-methyl-2-butenyl 4-diphosphate + H2O + Oxidized flavodoxin <=> 2-C-Methyl-D-erythritol 2,4-cyclodiphosphate + Reduced flavodoxin (R10859, EC 1.17.7.3). Catalysed by (E)-4-hydroxy-3-methylbut-2-enyl-diphosphate synthase: ispG.
(7) 1-Hydroxy-2-methyl-2-butenyl 4-diphosphate <=> Isopentenyl diphosphate. 1-Hydroxy-2-methyl-2-butenyl 4-diphosphate + 2 Reduced ferredoxin + 2 H+ <=> Isopentenyl diphosphate + 2 Oxidized ferredoxin + H2O (R05884, EC 1.17.7.4). Catalysed by 4-hydroxy-3-methylbut-2-en-1-yl diphosphate reductase: ispH (ECHJAX_0619).
(8) Isopentenyl diphosphate <=> Dimethylallyl diphosphate. Reaction R01123.

[Lysine biosynthesis, DAP aminotransferase pathway, aspartate => lysine (module M00527, partly present)]
(1) L-Aspartate <=> 4-Phospho-L-aspartate. Reaction R00480.
(2) 4-Phospho-L-aspartate <=> L-Aspartate 4-semialdehyde. L-Aspartate 4-semialdehyde + Orthophosphate + NADP+ <=> 4-Phospho-L-aspartate + NADPH + H+ (R02291, EC 1.2.1.11). Catalysed by aspartate-semialdehyde dehydrogenase: asd (ECHJAX_0016).
(3) L-Aspartate 4-semialdehyde <=> (2S,4S)-4-Hydroxy-2,3,4,5-tetrahydrodipicolinate. L-Aspartate 4-semialdehyde + Pyruvate <=> (2S,4S)-4-Hydroxy-2,3,4,5-tetrahydrodipicolinate + H2O (R10147, EC 4.3.3.7). Catalysed by 4-hydroxy-tetrahydrodipicolinate synthase: dapA (ECHJAX_0318).
(4) (2S,4S)-4-Hydroxy-2,3,4,5-tetrahydrodipicolinate <=> 2,3,4,5-Tetrahydrodipicolinate. 2,3,4,5-Tetrahydrodipicolinate + NAD+ + H2O <=> (2S,4S)-4-Hydroxy-2,3,4,5-tetrahydrodipicolinate + NADH + H+ (R04198, EC 1.17.1.8). Catalysed by 4-hydroxy-tetrahydrodipicolinate reductase: dapB (ECHJAX_0678). Alternatively: 2,3,4,5-Tetrahydrodipicolinate + NADP+ + H2O <=> (2S,4S)-4-Hydroxy-2,3,4,5-tetrahydrodipicolinate + NADPH + H+ (R04199, EC 1.17.1.8). Catalysed by 4-hydroxy-tetrahydrodipicolinate reductase: dapB.
(5) 2,3,4,5-Tetrahydrodipicolinate <=> LL-2,6-Diaminoheptanedioate. Reaction R07613.
(6) LL-2,6-Diaminoheptanedioate <=> meso-2,6-Diaminoheptanedioate (R02735, EC 5.1.1.7). Catalysed by diaminopimelate epimerase: dapF (ECHJAX_1028).
(7) meso-2,6-Diaminoheptanedioate <=> L-Lysine. meso-2,6-Diaminoheptanedioate <=> L-Lysine + CO2 (R00451, EC 4.1.1.20). Catalysed by diaminopimelate decarboxylase: lysA (ECHJAX_0636).

[Heme biosynthesis, plants and bacteria, glutamate => heme (module M00121, partly present)]
(1) L-Glutamate <=> L-Glutamyl-tRNA(Glu). tRNA(Glu) + L-Glutamate + ATP <=> L-Glutamyl-tRNA(Glu) + Diphosphate + AMP (R05578, EC 6.1.1.17). Catalysed by glutamyl-tRNA synthetase: ECHJAX_0528, ECHJAX_0886.
(2) L-Glutamyl-tRNA(Glu) <=> (S)-4-Amino-5-oxopentanoate. Reaction R04109.
(3) (S)-4-Amino-5-oxopentanoate <=> 5-Aminolevulinate. Reaction R02272.
(4) 5-Aminolevulinate <=> Porphobilinogen. 2 5-Aminolevulinate <=> Porphobilinogen + 2 H2O (R00036, EC 4.2.1.24). Catalysed by porphobilinogen synthase: hemB (ECHJAX_0324).
(5) Porphobilinogen <=> Hydroxymethylbilane. 4 Porphobilinogen + H2O <=> Hydroxymethylbilane + 4 Ammonia (R00084, EC 2.5.1.61). Catalysed by hydroxymethylbilane synthase: hemC (ECHJAX_0434).
(6) Hydroxymethylbilane <=> Uroporphyrinogen III. Reaction R03165.
(7) Uroporphyrinogen III <=> Coproporphyrinogen III. Uroporphyrinogen III <=> Coproporphyrinogen III + 4 CO2 (R03197, EC 4.1.1.37). Catalysed by uroporphyrinogen decarboxylase: hemE (ECHJAX_0001).
(8) Coproporphyrinogen III <=> Protoporphyrinogen IX. Coproporphyrinogen III + Oxygen <=> Protoporphyrinogen IX + 2 CO2 + 2 H2O (R03220, EC 1.3.3.3). Catalysed by coproporphyrinogen III oxidase: ECHJAX_0540.
(9) Protoporphyrinogen IX => Protoporphyrin. Protoporphyrinogen IX + 3 Acceptor <=> Protoporphyrin + 3 Reduced acceptor (R12605, EC 1.3.99.-). Catalysed by protoporphyrinogen IX oxidase: ECHJAX_0941.
(10) Protoporphyrin <=> Heme. Protoporphyrin + Fe2+ <=> Heme + 2 H+ (R00310, EC 4.98.1.1). Catalysed by protoporphyrin/coproporphyrin ferrochelatase: hemH (ECHJAX_0722).

[Ornithine-ammonia cycle (module M00978, partly present)]
(1) Ammonia <=> L-Glutamine. ATP + L-Glutamate + Ammonia <=> ADP + Orthophosphate + L-Glutamine (R00253, EC 6.3.1.2). Catalysed by glutamine synthetase: ECHJAX_0178, glnA (ECHJAX_0996).
(2) L-Glutamine <=> Carbamoyl phosphate. 2 ATP + L-Glutamine + HCO3- + H2O <=> 2 ADP + Orthophosphate + L-Glutamate + Carbamoyl phosphate (R00575, EC 6.3.5.5). Catalysed by carbamoyl-phosphate synthase large subunit: carB (ECHJAX_0735); carbamoyl-phosphate synthase small subunit: carA (ECHJAX_0618).
(3) Carbamoyl phosphate <=> L-Citrulline. Carbamoyl phosphate + L-Ornithine <=> Orthophosphate + L-Citrulline (R01398, EC 2.1.3.3). Catalysed by ornithine carbamoyltransferase: argF (ECHJAX_1004).
(4) L-Citrulline <=> N-(L-Arginino)succinate. ATP + L-Citrulline + L-Aspartate <=> AMP + Diphosphate + N-(L-Arginino)succinate (R01954, EC 6.3.4.5). Catalysed by argininosuccinate synthase: argG (ECHJAX_0453).
(5) N-(L-Arginino)succinate <=> L-Arginine. N-(L-Arginino)succinate <=> Fumarate + L-Arginine (R01086, EC 4.3.2.1). Catalysed by argininosuccinate lyase: argH (ECHJAX_0221).
(6) L-Arginine <=> CO2 + Ammonia. Reaction R13308.

[Glyoxylate cycle (module M00012, partly present)]
(1) Acetyl-CoA + Oxaloacetate <=> Citrate. Citrate + CoA <=> Acetyl-CoA + H2O + Oxaloacetate (R00351, EC 2.3.3.1). Catalysed by citrate synthase: gltA (ECHJAX_0967).
(2) Citrate <=> cis-Aconitate. Citrate <=> cis-Aconitate + H2O (R01325, EC 4.2.1.3). Catalysed by aconitate hydratase A / 2-methylisocitrate dehydratase: ECHJAX_0136.
(3) cis-Aconitate <=> Isocitrate. Isocitrate <=> cis-Aconitate + H2O (R01900, EC 4.2.1.3). Catalysed by aconitate hydratase A / 2-methylisocitrate dehydratase: ECHJAX_0136.
(4) Isocitrate <=> Glyoxylate. Reaction R00479.
(5) Acetyl-CoA + Glyoxylate => (S)-Malate. Reaction R00472 or R00473 then R10612.
(6) (S)-Malate <=> Oxaloacetate. (S)-Malate + NAD+ <=> Oxaloacetate + NADH + H+ (R00342, EC 1.1.1.37). Catalysed by malate dehydrogenase: mdh (ECHJAX_0492).

[C10-C20 isoprenoid biosynthesis, bacteria (module M00364, partly present)]
(1) Dimethylallyl diphosphate + Isopentenyl diphosphate <=> Geranyl diphosphate. Dimethylallyl diphosphate + Isopentenyl diphosphate <=> Diphosphate + Geranyl diphosphate (R01658, EC 2.5.1.1). Catalysed by farnesyl diphosphate synthase: ECHJAX_0666.
(2) Geranyl diphosphate + Isopentenyl diphosphate <=> trans,trans-Farnesyl diphosphate. Geranyl diphosphate + Isopentenyl diphosphate <=> Diphosphate + trans,trans-Farnesyl diphosphate (R02003, EC 2.5.1.10). Catalysed by farnesyl diphosphate synthase: ECHJAX_0666.
(3) trans,trans-Farnesyl diphosphate + Isopentenyl diphosphate <=> Geranylgeranyl diphosphate. Reaction R02061.

[Further reactions]
Glycine <=> Ammonia. Glycine + Tetrahydrofolate + NAD+ <=> 5,10-Methylenetetrahydrofolate + Ammonia + CO2 + NADH + H+ (R01221, EC 1.4.1.27). Catalysed by dihydrolipoyl dehydrogenase: ECHJAX_0169, ECHJAX_0613.
Demethylmenaquinol <=> Menaquinol. Demethylmenaquinol + S-Adenosyl-L-methionine <=> Menaquinol + S-Adenosyl-L-homocysteine (R09736, EC 2.1.1.163). Catalysed by demethylmenaquinone methyltransferase / 2-methoxy-6-polyprenyl-1,4-benzoquinol methylase: ECHJAX_0165.
4-Hydroxybenzoate + all-trans-Polyprenyl diphosphate <=> 4-Hydroxy-3-polyprenylbenzoate. all-trans-Polyprenyl diphosphate + 4-Hydroxybenzoate <=> 4-Hydroxy-3-polyprenylbenzoate + Diphosphate (R05000, EC 2.5.1.39). Catalysed by 4-hydroxybenzoate polyprenyltransferase: ubiA (ECHJAX_0680).
2-Polyprenyl-6-hydroxyphenol <=> 2-Polyprenyl-6-methoxyphenol. 2-Polyprenyl-6-hydroxyphenol + S-Adenosyl-L-methionine <=> 2-Polyprenyl-6-methoxyphenol + S-Adenosyl-L-homocysteine (R08769, EC 2.1.1.222). Catalysed by 2-polyprenyl-6-hydroxyphenyl methylase / 3-demethylubiquinone-9 3-methyltransferase: ubiG (ECHJAX_0496).
2-Methoxy-6-all-trans-polyprenyl-1,4-benzoquinol <=> 5-Methoxy-2-methyl-3-(all-trans-polyprenyl)benzene-1,4-diol. S-Adenosyl-L-methionine + 2-Methoxy-6-all-trans-polyprenyl-1,4-benzoquinol <=> S-Adenosyl-L-homocysteine + 5-Methoxy-2-methyl-3-(all-trans-polyprenyl)benzene-1,4-diol (R09737, EC 2.1.1.201). Catalysed by demethylmenaquinone methyltransferase / 2-methoxy-6-polyprenyl-1,4-benzoquinol methylase: ECHJAX_0165.
3-Demethylubiquinol <=> Ubiquinol. S-Adenosyl-L-methionine + 3-Demethylubiquinol <=> S-Adenosyl-L-homocysteine + Ubiquinol (R12657, EC 2.1.1.64). Catalysed by 2-polyprenyl-6-hydroxyphenyl methylase / 3-demethylubiquinone-9 3-methyltransferase: ubiG.
Glycine <=> 5-Aminolevulinate. Succinyl-CoA + Glycine <=> 5-Aminolevulinate + CoA + CO2 (R00830, EC 2.3.1.37). Catalysed by 5-aminolevulinate synthase: hemA (ECHJAX_0993).
Anthraniloyl-CoA <=> 2-Methylquinolin-4-ol. Anthraniloyl-CoA + 2 Malonyl-CoA <=> 2-Methylquinolin-4-ol + 3 CO2 + 3 CoA (R12049, EC 2.3.1.-). Catalysed by acyl carrier protein: ECHJAX_0270.
L-Methionine <=> S-Adenosyl-L-methionine. Orthophosphate + Diphosphate + S-Adenosyl-L-methionine <=> ATP + L-Methionine + H2O (R00177, EC 2.5.1.6). Catalysed by S-adenosylmethionine synthetase: metK (ECHJAX_0014).
Shikimate 3-phosphate <=> 5-O-(1-Carboxyvinyl)-3-phosphoshikimate. Phosphoenolpyruvate + Shikimate 3-phosphate <=> Orthophosphate + 5-O-(1-Carboxyvinyl)-3-phosphoshikimate (R03460, EC 2.5.1.19). Catalysed by 3-phosphoshikimate 1-carboxyvinyltransferase: ECHJAX_0231.
Phenylpyruvate <=> L-Phenylalanine. L-Phenylalanine + 2-Oxoglutarate <=> Phenylpyruvate + L-Glutamate (R00694, EC 2.6.1.1). Catalysed by aspartate aminotransferase: ECHJAX_0403.
L-Glutamate + L-Cysteine => gamma-L-Glutamyl-L-cysteine. ATP + L-Glutamate + L-Cysteine <=> ADP + Orthophosphate + gamma-L-Glutamyl-L-cysteine (R00894, EC 6.3.2.2). Catalysed by glutamate---cysteine ligase: gshA (ECHJAX_0966).
trans,trans-Farnesyl diphosphate <=> all-trans-Octaprenyl diphosphate. trans,trans-Farnesyl diphosphate + 5 Isopentenyl diphosphate <=> all-trans-Octaprenyl diphosphate + 5 Diphosphate (R09248, EC 2.5.1.90). Catalysed by octaprenyl-diphosphate synthase: ECHJAX_0997.
Acyl-carrier protein + Malonyl-CoA <=> Malonyl-[acyl-carrier protein]. Malonyl-CoA + Acyl-carrier protein <=> CoA + Malonyl-[acyl-carrier protein] (R01626, EC 2.3.1.39). Catalysed by [acyl-carrier-protein] S-malonyltransferase: fabD (ECHJAX_0867).
Malonyl-CoA <=> Dodecanoyl-[acyl-carrier protein]. Malonyl-CoA + Acetyl-CoA <=> Dodecanoyl-[acyl-carrier protein] (R11671). Catalysed by 3-oxoacyl-[acyl-carrier protein] reductase: fabG (ECHJAX_0464); enoyl-[acyl-carrier protein] reductase I: fabI (ECHJAX_0332); [acyl-carrier-protein] S-malonyltransferase: fabD.
L-Aspartate <=> Oxaloacetate. L-Aspartate + 2-Oxoglutarate <=> Oxaloacetate + L-Glutamate (R00355, EC 2.6.1.1). Catalysed by aspartate aminotransferase: ECHJAX_0403.
Glycerone phosphate <=> sn-Glycerol 1-phosphate. sn-Glycerol 1-phosphate + NAD+ <=> Glycerone phosphate + NADH + H+ (R05679, EC 1.1.1.261). Catalysed by glycerol-1-phosphate dehydrogenase [NAD(P)+]: ECHJAX_0092.
Glycerone phosphate <=> sn-Glycerol 1-phosphate. sn-Glycerol 1-phosphate + NADP+ <=> Glycerone phosphate + NADPH + H+ (R05680, EC 1.1.1.261). Catalysed by glycerol-1-phosphate dehydrogenase [NAD(P)+]: ECHJAX_0092.
Pyruvate <=> Acetyl-CoA. Pyruvate + CoA + NAD+ <=> Acetyl-CoA + CO2 + NADH + H+ (R00209, EC 1.2.1.104). Catalysed by pyruvate dehydrogenase E1 component subunit alpha: pdhA (ECHJAX_0874); pyruvate dehydrogenase E1 component subunit beta: ECHJAX_0940; dihydrolipoyl dehydrogenase: ECHJAX_0169, ECHJAX_0613; pyruvate dehydrogenase E2 component (dihydrolipoyllysine-residue acetyltransferase): ECHJAX_0987.
L-Tyrosine <=> 3-(4-Hydroxyphenyl)pyruvate. L-Tyrosine + 2-Oxoglutarate <=> 3-(4-Hydroxyphenyl)pyruvate + L-Glutamate (R00734, EC 2.6.1.1). Catalysed by aspartate aminotransferase: ECHJAX_0403.
Dimethylallyl diphosphate <=> tRNA containing 6-isopentenyladenosine. Dimethylallyl diphosphate + tRNA adenine <=> Diphosphate + tRNA containing 6-isopentenyladenosine (R01122, EC 2.5.1.75). Catalysed by tRNA dimethylallyltransferase: miaA (ECHJAX_0541).
Dimethylallyl diphosphate <=> 1-Hydroxy-2-methyl-2-butenyl 4-diphosphate. Dimethylallyl diphosphate + 2 Oxidized ferredoxin + H2O <=> 1-Hydroxy-2-methyl-2-butenyl 4-diphosphate + 2 Reduced ferredoxin + 2 H+ (R08210, EC 1.17.7.4). Catalysed by 4-hydroxy-3-methylbut-2-en-1-yl diphosphate reductase: ispH.
2-Oxoglutarate <=> Succinyl-CoA. 2-Oxoglutarate + CoA + NAD+ <=> Succinyl-CoA + CO2 + NADH + H+ (R08549, EC 1.2.1.105). Catalysed by 2-oxoglutarate dehydrogenase E1 component: sucA (ECHJAX_0315); dihydrolipoyl dehydrogenase: ECHJAX_0169, ECHJAX_0613; 2-oxoglutarate dehydrogenase E2 component (dihydrolipoamide succinyltransferase): sucB (ECHJAX_0108).
L-Glutamate <=> N-Acetyl-L-glutamate. Acetyl-CoA + L-Glutamate <=> CoA + N-Acetyl-L-glutamate (R00259, EC 2.3.1.1). Catalysed by glutamate N-acetyltransferase / amino-acid N-acetyltransferase: argJ (ECHJAX_0456).
N-Acetyl-L-glutamate <=> N-Acetyl-L-glutamate 5-phosphate. ATP + N-Acetyl-L-glutamate <=> ADP + N-Acetyl-L-glutamate 5-phosphate (R02649, EC 2.7.2.8). Catalysed by acetylglutamate kinase: argB (ECHJAX_0537).
Uroporphyrinogen I <=> Coproporphyrinogen I. Uroporphyrinogen I <=> Coproporphyrinogen I + 4 CO2 (R04972, EC 4.1.1.37). Catalysed by uroporphyrinogen decarboxylase: hemE.
Heme <=> Heme O. Heme + H2O + trans,trans-Farnesyl diphosphate <=> Heme O + Diphosphate (R07411, EC 2.5.1.141). Catalysed by heme o synthase: cyoE (ECHJAX_0160).
Heme O <=> Heme A. Heme O + H2O + 2 Acceptor <=> Heme A + 2 Reduced acceptor (R07412, EC 1.17.99.9). Catalysed by heme a synthase: ECHJAX_0814.
3-Phospho-D-glycerate <=> 3-Phospho-D-glyceroyl phosphate. ATP + 3-Phospho-D-glycerate <=> ADP + 3-Phospho-D-glyceroyl phosphate (R01512, EC 2.7.2.3). Catalysed by phosphoglycerate kinase: ECHJAX_1025.
2-Phospho-D-glycerate <=> Phosphoenolpyruvate. 2-Phospho-D-glycerate <=> Phosphoenolpyruvate + H2O (R00658, EC 4.2.1.11). Catalysed by enolase 1/2/3: eno (ECHJAX_0580).
2-Phospho-D-glycerate <=> 3-Phospho-D-glycerate (R01518, EC 5.4.2.12). Catalysed by 2,3-bisphosphoglycerate-independent phosphoglycerate mutase: gpmI (ECHJAX_0616).
Ammonia <=> L-Glutamine. L-Glutamine + H2O <=> L-Glutamate + Ammonia (R00256, EC 3.5.1.2, 6.3.5.5). Catalysed by carbamoyl-phosphate synthase large subunit: carB; carbamoyl-phosphate synthase small subunit: carA; phosphoribosylformylglycinamidine synthase subunit PurQ / glutaminase: ECHJAX_0752.
L-Proline <=> (S)-1-Pyrroline-5-carboxylate. L-Proline + Quinone <=> (S)-1-Pyrroline-5-carboxylate + Hydroquinone (R01253, EC 1.5.5.2). Catalysed by RHH-type transcriptional regulator, proline utilization regulon repressor / proline dehydrogenase / delta 1-pyrroline-5-carboxylate dehydrogenase: ECHJAX_0466.
CDP-diacylglycerol <=> Phosphatidylserine. CDP-diacylglycerol + L-Serine <=> CMP + Phosphatidylserine (R01800, EC 2.7.8.8). Catalysed by CDP-diacylglycerol---serine O-phosphatidyltransferase: ECHJAX_0362.
Phosphatidylserine <=> Phosphatidylethanolamine. Phosphatidylserine <=> Phosphatidylethanolamine + CO2 (R02055, EC 4.1.1.65). Catalysed by phosphatidylserine decarboxylase: ECHJAX_0364.
Phosphatidate <=> CDP-diacylglycerol. CTP + Phosphatidate <=> Diphosphate + CDP-diacylglycerol (R01799, EC 2.7.7.41). Catalysed by phosphatidate cytidylyltransferase: ECHJAX_0833.
Phosphatidate <=> 1-Acyl-sn-glycerol 3-phosphate. Phosphatidate + CoA <=> 1-Acyl-sn-glycerol 3-phosphate + Acyl-CoA (R02241, EC 2.3.1.51). Catalysed by 1-acyl-sn-glycerol-3-phosphate acyltransferase: ECHJAX_1009.
N-Acetyl-L-glutamate 5-semialdehyde <=> N-Acetyl-L-glutamate 5-phosphate. N-Acetyl-L-glutamate 5-semialdehyde + Orthophosphate + NADP+ <=> N-Acetyl-L-glutamate 5-phosphate + NADPH + H+ (R03443, EC 1.2.1.38). Catalysed by N-acetyl-gamma-glutamyl-phosphate reductase: argC (ECHJAX_0147).
sn-Glycerol 3-phosphate <=> Glycerone phosphate. sn-Glycerol 3-phosphate + NAD+ <=> Glycerone phosphate + NADH + H+ (R00842, EC 1.1.1.94). Catalysed by glycerol-3-phosphate dehydrogenase (NAD(P)+): ECHJAX_0768.
sn-Glycerol 3-phosphate <=> Glycerone phosphate. sn-Glycerol 3-phosphate + NADP+ <=> Glycerone phosphate + NADPH + H+ (R00844, EC 1.1.1.94). Catalysed by glycerol-3-phosphate dehydrogenase (NAD(P)+): ECHJAX_0768.
sn-Glycerol 3-phosphate <=> 1-Acyl-sn-glycerol 3-phosphate. Acyl phosphate + sn-Glycerol 3-phosphate <=> 1-Acyl-sn-glycerol 3-phosphate + Orthophosphate (R12241, EC 2.3.1.275). Catalysed by acyl phosphate:glycerol-3-phosphate acyltransferase: plsY (ECHJAX_0004).
D-Ribulose 5-phosphate <=> D-Xylulose 5-phosphate (R01529, EC 5.1.3.1). Catalysed by ribulose-phosphate 3-epimerase: rpe (ECHJAX_1001).
2-Polyprenyl-6-methoxy-1,4-benzoquinone <=> 2-Polyprenyl-3-methyl-6-methoxy-1,4-benzoquinone. 2-Polyprenyl-6-methoxy-1,4-benzoquinone + S-Adenosyl-L-methionine <=> 2-Polyprenyl-3-methyl-6-methoxy-1,4-benzoquinone + S-Adenosyl-L-homocysteine (R08774). Catalysed by demethylmenaquinone methyltransferase / 2-methoxy-6-polyprenyl-1,4-benzoquinol methylase: ECHJAX_0165.
D-Glyceraldehyde 3-phosphate <=> Glycerone phosphate (R01015, EC 5.3.1.1). Catalysed by triosephosphate isomerase (TIM): tpiA (ECHJAX_0487).
D-Glyceraldehyde 3-phosphate <=> 3-Phospho-D-glyceroyl phosphate. D-Glyceraldehyde 3-phosphate + Orthophosphate + NAD+ <=> 3-Phospho-D-glyceroyl phosphate + NADH + H+ (R01061, EC 1.2.1.12). Catalysed by glyceraldehyde 3-phosphate dehydrogenase (phosphorylating): gap (ECHJAX_0021).
D-Glyceraldehyde 3-phosphate + D-Fructose 6-phosphate <=> D-Erythrose 4-phosphate + D-Xylulose 5-phosphate. D-Fructose 6-phosphate + D-Glyceraldehyde 3-phosphate <=> D-Erythrose 4-phosphate + D-Xylulose 5-phosphate (R01067, EC 2.2.1.1). Catalysed by transketolase: tkt (ECHJAX_0658).
D-Glyceraldehyde 3-phosphate + Sedoheptulose 7-phosphate <=> D-Xylulose 5-phosphate + D-Ribose 5-phosphate. Sedoheptulose 7-phosphate + D-Glyceraldehyde 3-phosphate <=> D-Ribose 5-phosphate + D-Xylulose 5-phosphate (R01641, EC 2.2.1.1). Catalysed by transketolase: tkt.
D-Ribose 5-phosphate <=> 5-Phospho-alpha-D-ribose 1-diphosphate. ATP + D-Ribose 5-phosphate <=> AMP + 5-Phospho-alpha-D-ribose 1-diphosphate (R01049, EC 2.7.6.1). Catalysed by ribose-phosphate pyrophosphokinase: prs (ECHJAX_0141).
D-Ribose 5-phosphate <=> D-Ribulose 5-phosphate (R01056, EC 5.3.1.6). Catalysed by ribose 5-phosphate isomerase B: rpiB (ECHJAX_0495).
D-Fructose 6-phosphate <=> D-Fructose 1,6-bisphosphate. D-Fructose 1,6-bisphosphate + H2O <=> D-Fructose 6-phosphate + Orthophosphate (R00762, EC 3.1.3.11). Catalysed by fructose-1,6-bisphosphatase II: glpX (ECHJAX_0754).
2-Oxoadipate <=> Glutaryl-CoA. 2-Oxoadipate + CoA + NAD+ <=> Glutaryl-CoA + CO2 + NADH + H+ (R01933, EC 1.2.1.-). Catalysed by dihydrolipoyl dehydrogenase: ECHJAX_0169, ECHJAX_0613; 2-oxoglutarate dehydrogenase E2 component (dihydrolipoamide succinyltransferase): sucB.
Propanoyl-CoA <=> (S)-Methylmalonyl-CoA. ATP + Propanoyl-CoA + HCO3- <=> ADP + Orthophosphate + (S)-Methylmalonyl-CoA (R01859, EC 6.4.1.3). Catalysed by propionyl-CoA carboxylase alpha subunit: pccA (ECHJAX_0634); propionyl-CoA carboxylase beta subunit: ECHJAX_0534.
Isocitrate <=> Oxalosuccinate. Isocitrate + NADP+ <=> Oxalosuccinate + NADPH + H+ (R01899, EC 1.1.1.42). Catalysed by isocitrate dehydrogenase: icd (ECHJAX_0069).
Oxalosuccinate <=> 2-Oxoglutarate. Oxalosuccinate <=> 2-Oxoglutarate + CO2 (R00268, EC 1.1.1.42). Catalysed by isocitrate dehydrogenase: icd.
(S)-Malate <=> Fumarate. (S)-Malate <=> Fumarate + H2O (R01082, EC 4.2.1.2). Catalysed by fumarate hydratase, class II: fumC (ECHJAX_0737).
1D-myo-Inositol 3-phosphate <=> myo-Inositol. 1D-myo-Inositol 3-phosphate + H2O <=> myo-Inositol + Orthophosphate (R01187, EC 3.1.3.25). Catalysed by myo-inositol-1(or 4)-monophosphatase: ECHJAX_0367.
Succinate <=> Succinyl-CoA. ATP + Succinate + CoA <=> ADP + Orthophosphate + Succinyl-CoA (R00405, EC 6.2.1.5). Catalysed by succinyl-CoA synthetase alpha subunit: ECHJAX_0181; succinyl-CoA synthetase beta subunit: sucC (ECHJAX_0182).
Succinate <=> Fumarate. Quinone + Succinate <=> Hydroquinone + Fumarate (R02164, EC 1.3.5.1). Catalysed by succinate dehydrogenase flavoprotein subunit: sdhA (ECHJAX_0794); succinate dehydrogenase iron-sulfur subunit: ECHJAX_0793.
Fe-coproporphyrin III <=> Coproporphyrin III. Fe-coproporphyrin III + 2 H+ <=> Coproporphyrin III + Fe2+ (R11329, EC 4.99.1.9). Catalysed by protoporphyrin/coproporphyrin ferrochelatase: hemH.
Aminofructose 6-phosphate <=> Iminoerythrose 4-phosphate. Aminofructose 6-phosphate + D-Ribose 5-phosphate <=> Iminoerythrose 4-phosphate + Sedoheptulose 7-phosphate (R06590, EC 2.2.1.1). Catalysed by transketolase: tkt.
IMP <=> 1-(5'-Phosphoribosyl)-5-formamido-4-imidazolecarboxamide. IMP + H2O <=> 1-(5'-Phosphoribosyl)-5-formamido-4-imidazolecarboxamide (R01127, EC 3.5.4.10). Catalysed by phosphoribosylaminoimidazolecarboxamide formyltransferase / IMP cyclohydrolase: purH (ECHJAX_0099).
IMP <=> Xanthosine 5'-phosphate. IMP + NAD+ + H2O <=> Xanthosine 5'-phosphate + NADH + H+ (R01130, EC 1.1.1.205). Catalysed by IMP dehydrogenase: guaB (ECHJAX_0870).
Xanthosine 5'-phosphate <=> Xanthosine. Xanthosine 5'-phosphate + H2O <=> Xanthosine + Orthophosphate (R02719, EC 3.1.3.5). Catalysed by 5'/3'-nucleotidase: surE (ECHJAX_0351).
Apo-[acyl-carrier protein] <=> Acyl-carrier protein. CoA + Apo-[acyl-carrier protein] <=> Adenosine 3',5'-bisphosphate + Acyl-carrier protein (R01625, EC 2.7.8.7). Catalysed by holo-[acyl-carrier protein] synthase: ECHJAX_0396, ECHJAX_0510.
N-Acetylornithine <=> N-Acetyl-L-glutamate 5-semialdehyde. N-Acetylornithine + 2-Oxoglutarate <=> N-Acetyl-L-glutamate 5-semialdehyde + L-Glutamate (R02283, EC 2.6.1.11). Catalysed by acetylornithine/N-succinyldiaminopimelate aminotransferase: argD (ECHJAX_0264).
5-Phosphoribosylamine <=> 5'-Phosphoribosylglycinamide. ATP + 5-Phosphoribosylamine + Glycine <=> ADP + Orthophosphate + 5'-Phosphoribosylglycinamide (R04144, EC 6.3.4.13). Catalysed by phosphoribosylamine---glycine ligase: purD (ECHJAX_0158).
5'-Phosphoribosylglycinamide <=> 5'-Phosphoribosyl-N-formylglycinamide. 10-Formyltetrahydrofolate + 5'-Phosphoribosylglycinamide <=> Tetrahydrofolate + 5'-Phosphoribosyl-N-formylglycinamide (R04325, EC 2.1.2.2). Catalysed by phosphoribosylglycinamide formyltransferase 1: purN (ECHJAX_0744).
5'-Phosphoribosyl-N-formylglycinamide <=> 2-(Formamido)-N1-(5'-phosphoribosyl)acetamidine. ATP + 5'-Phosphoribosyl-N-formylglycinamide + L-Glutamine + H2O <=> ADP + Orthophosphate + 2-(Formamido)-N1-(5'-phosphoribosyl)acetamidine + L-Glutamate (R04463, EC 6.3.5.3). Catalysed by phosphoribosylformylglycinamidine synthase subunit PurQ / glutaminase: ECHJAX_0752.
2-(Formamido)-N1-(5'-phosphoribosyl)acetamidine <=> Aminoimidazole ribotide. ATP + 2-(Formamido)-N1-(5'-phosphoribosyl)acetamidine <=> ADP + Orthophosphate + Aminoimidazole ribotide (R04208, EC 6.3.3.1). Catalysed by phosphoribosylformylglycinamidine cyclo-ligase: purM (ECHJAX_0766).
Aminoimidazole ribotide <=> 5-Carboxyamino-1-(5-phospho-D-ribosyl)imidazole. ATP + Aminoimidazole ribotide + HCO3- <=> ADP + Orthophosphate + 5-Carboxyamino-1-(5-phospho-D-ribosyl)imidazole (R07404, EC 6.3.4.18). Catalysed by 5-(carboxyamino)imidazole ribonucleotide synthase: purK (ECHJAX_0134).
5-Carboxyamino-1-(5-phospho-D-ribosyl)imidazole <=> 1-(5-Phospho-D-ribosyl)-5-amino-4-imidazolecarboxylate (R07405, EC 5.4.99.18). Catalysed by 5-(carboxyamino)imidazole ribonucleotide mutase: purE (ECHJAX_0930).
1-(5-Phospho-D-ribosyl)-5-amino-4-imidazolecarboxylate <=> 1-(5'-Phosphoribosyl)-5-amino-4-(N-succinocarboxamide)-imidazole. ATP + 1-(5-Phospho-D-ribosyl)-5-amino-4-imidazolecarboxylate + L-Aspartate <=> ADP + Orthophosphate + 1-(5'-Phosphoribosyl)-5-amino-4-(N-succinocarboxamide)-imidazole (R04591, EC 6.3.2.6). Catalysed by phosphoribosylaminoimidazole-succinocarboxamide synthase: purC (ECHJAX_0818).
1-(5'-Phosphoribosyl)-5-amino-4-(N-succinocarboxamide)-imidazole <=> 1-(5'-Phosphoribosyl)-5-amino-4-imidazolecarboxamide. 1-(5'-Phosphoribosyl)-5-amino-4-(N-succinocarboxamide)-imidazole <=> Fumarate + 1-(5'-Phosphoribosyl)-5-amino-4-imidazolecarboxamide (R04559, EC 4.3.2.2). Catalysed by adenylosuccinate lyase: purB (ECHJAX_0295).
1-(5'-Phosphoribosyl)-5-amino-4-imidazolecarboxamide <=> 1-(5'-Phosphoribosyl)-5-formamido-4-imidazolecarboxamide. 10-Formyltetrahydrofolate + 1-(5'-Phosphoribosyl)-5-amino-4-imidazolecarboxamide <=> Tetrahydrofolate + 1-(5'-Phosphoribosyl)-5-formamido-4-imidazolecarboxamide (R04560, EC 2.1.2.3). Catalysed by phosphoribosylaminoimidazolecarboxamide formyltransferase / IMP cyclohydrolase: purH.
2-Octaprenyl-6-methoxy-1,4-benzoquinone <=> 2-Octaprenyl-3-methyl-6-methoxy-1,4-benzoquinone. 2-Octaprenyl-6-methoxy-1,4-benzoquinone + S-Adenosyl-L-methionine <=> 2-Octaprenyl-3-methyl-6-methoxy-1,4-benzoquinone + S-Adenosyl-L-homocysteine (R04990). Catalysed by demethylmenaquinone methyltransferase / 2-methoxy-6-polyprenyl-1,4-benzoquinol methylase: ECHJAX_0165.
2-Octaprenyl-3-methyl-5-hydroxy-6-methoxy-1,4-benzoquinone <=> Ubiquinone-8. 2-Octaprenyl-3-methyl-5-hydroxy-6-methoxy-1,4-benzoquinone + S-Adenosyl-L-methionine <=> Ubiquinone-8 + S-Adenosyl-L-homocysteine (R05614, EC 2.1.1.64). Catalysed by 2-polyprenyl-6-hydroxyphenyl methylase / 3-demethylubiquinone-9 3-methyltransferase: ubiG.
Enzyme N6-(dihydrolipoyl)lysine + NAD+ <=> Enzyme N6-(lipoyl)lysine + NADH + H+ (R07618, EC 1.8.1.4). Catalysed by dihydrolipoyl dehydrogenase: ECHJAX_0169, ECHJAX_0613.

[Other genes on the map]
ppdK (ECHJAX_0779): pyruvate, phosphate dikinase [K01006; EC 2.7.9.1]
plsX (ECHJAX_0674): phosphate acyltransferase [K03621; EC 2.3.1.274]

[Related pathways]
Glycolysis / Gluconeogenesis; Citrate cycle (TCA cycle); Pentose phosphate pathway; Mycolic acid biosynthesis; Ubiquinone and other terpenoid-quinone biosynthesis; Arginine biosynthesis; Purine metabolism; Alanine, aspartate and glutamate metabolism; Glycine, serine and threonine metabolism; Monobactam biosynthesis; Cysteine and methionine metabolism; Valine, leucine and isoleucine degradation; Lysine biosynthesis; Phenylalanine, tyrosine and tryptophan biosynthesis; Glycerophospholipid metabolism; Glyoxylate and dicarboxylate metabolism; Butanoate metabolism; Riboflavin metabolism; Pantothenate and CoA biosynthesis; Porphyrin metabolism; Terpenoid backbone biosynthesis
